Penicillium chrysogenum genome-scale model (SysBioChalmers/RAVEN): Peroxisomal beta oxidation (uneven)
Organism: Penicillium chrysogenum
20 reactions and 9 genes.

reaction | equation | compartment | EC | gene rule | PMID
r0983: peroxisomal fatty-acyl coenzyme A oxidase | heptadecanoyl-CoA + O2 -> H2O2 + trans-heptadec-2-enoyl-CoA | peroxisome | 1.3.3.6 | Pc13g14410 | 19271269
r0984: enoyl-CoA hydratase | H2O + trans-heptadec-2-enoyl-CoA -> 3-hydroxyheptadecanoyl-CoA | peroxisome | 4.2.1.17 | Pc22g25120 or Pc22g21270 or Pc22g22390 or Pc12g14790 | 16978390, 18820685
r0985: 3-hydroxyacyl-CoA dehydrogenase | 3-hydroxyheptadecanoyl-CoA + NAD(+) -> 3-oxoheptadecanoyl-CoA + NADH | peroxisome | 1.1.1.35 | Pc22g00240 | 19271269
r0986: acetyl-CoA C-acyltransferase | 3-oxoheptadecanoyl-CoA + coenzyme A -> acetyl-CoA + pentadecanoyl-CoA | peroxisome | 2.3.1.16 | Pc15g00410 or Pc13g12930 or Pc21g04680 or Pc15g00410 or Pc13g12930 | 2120195, 5867654, 19271269, 18820685
r0987: peroxisomal fatty-acyl coenzyme A oxidase | O2 + pentadecanoyl-CoA -> H2O2 + trans-pentadec-2-enoyl-CoA | peroxisome | 1.3.3.6 | Pc13g14410 | 19271269
r0988: enoyl-CoA hydratase | H2O + trans-pentadec-2-enoyl-CoA -> 3-hydroxypentadecanoyl-CoA | peroxisome | 4.2.1.17 | Pc22g25120 or Pc22g21270 or Pc22g22390 or Pc12g14790 | 16978390, 18820685
r0989: 3-hydroxyacyl-CoA dehydrogenase | 3-hydroxypentadecanoyl-CoA + NAD(+) -> 3-oxopentadecanoyl-CoA + NADH | peroxisome | 1.1.1.35 | Pc22g00240 | 19271269
r0990: acetyl-CoA C-acyltransferase | 3-oxopentadecanoyl-CoA + coenzyme A -> acetyl-CoA + tridecanoyl-CoA | peroxisome | 2.3.1.16 | Pc15g00410 or Pc13g12930 or Pc21g04680 or Pc15g00410 or Pc13g12930 | 2120195, 5867654, 19271269, 18820685
r0991: peroxisomal fatty-acyl coenzyme A oxidase | O2 + tridecanoyl-CoA -> H2O2 + trans-tridec-2-enoyl-CoA | peroxisome | 1.3.3.6 | Pc13g14410 | 19271269
r0992: enoyl-CoA hydratase | H2O + trans-tridec-2-enoyl-CoA -> 3-hydroxytridecanoyl-CoA | peroxisome | 4.2.1.17 | Pc22g25120 or Pc22g21270 or Pc22g22390 or Pc12g14790 | 16978390, 18820685
r0993: 3-hydroxyacyl-CoA dehydrogenase | 3-hydroxytridecanoyl-CoA + NAD(+) -> 3-oxotridecanoyl-CoA + NADH | peroxisome | 1.1.1.35 | Pc22g00240 | 19271269
r0994: acetyl-CoA C-acyltransferase | 3-oxotridecanoyl-CoA + coenzyme A -> acetyl-CoA + undecanoyl-CoA | peroxisome | 2.3.1.16 | Pc15g00410 or Pc13g12930 or Pc21g04680 or Pc15g00410 or Pc13g12930 | 2120195, 5867654, 19271269, 18820685
r0995: peroxisomal fatty-acyl coenzyme A oxidase | O2 + undecanoyl-CoA -> H2O2 + trans-undec-2-enoyl-CoA | peroxisome | 1.3.3.6 | Pc13g14410 | 19271269
r0996: enoyl-CoA hydratase | H2O + trans-undec-2-enoyl-CoA -> 3-hydroxyundecanoyl-CoA | peroxisome | 4.2.1.17 | Pc22g25120 or Pc22g21270 or Pc22g22390 or Pc12g14790 | 16978390, 18820685
r0997: 3-hydroxyacyl-CoA dehydrogenase | 3-hydroxyundecanoyl-CoA + NAD(+) -> 3-oxoundecanoyl-CoA + NADH | peroxisome | 1.1.1.35 | Pc22g00240 | 19271269
r0998: acetyl-CoA C-acyltransferase | 3-oxoundecanoyl-CoA + coenzyme A -> acetyl-CoA + nonanoyl-CoA | peroxisome | 2.3.1.16 | Pc15g00410 or Pc13g12930 or Pc21g04680 or Pc15g00410 or Pc13g12930 | 2120195, 5867654, 19271269, 18820685
r0999: peroxisomal fatty-acyl coenzyme A oxidase | nonanoyl-CoA + O2 -> H2O2 + trans-non-2-enoyl-CoA | peroxisome | 1.3.3.6 | Pc13g14410 | 19271269
r1000: enoyl-CoA hydratase | H2O + trans-non-2-enoyl-CoA -> 3-hydroxynonanoyl-CoA | peroxisome | 4.2.1.17 | Pc22g25120 or Pc22g21270 or Pc22g22390 or Pc12g14790 | 16978390, 18820685
r1001: 3-hydroxyacyl-CoA dehydrogenase | 3-hydroxynonanoyl-CoA + NAD(+) -> 3-oxononanoyl-CoA + NADH | peroxisome | 1.1.1.35 | Pc22g00240 | 19271269
r1002: acetyl-CoA C-acyltransferase | 3-oxononanoyl-CoA + coenzyme A -> acetyl-CoA + heptanoyl-CoA | peroxisome | 2.3.1.16 | Pc15g00410 or Pc13g12930 or Pc21g04680 or Pc15g00410 or Pc13g12930 | 2120195, 5867654, 19271269, 18820685